One subsystem of Context-specific HBEC model from Recon3D via FASTCORE (MSBIDynamics/HMPV-Host-VBOF), a genome-scale metabolic model of Homo sapiens: 3 reactions and 8 genes.

- H2O + CoA -> Orthophosphate + Dephospho Coenzyme A in the lysosome. Lysosomal Acid Phosphorylase (CoA) (EC 3.1.3.2), encoded by ACP2 or ACP3 or ACP6 or ACP5. PMID 11923312, 11994049. IT. human enzymes overexpressed on E.coli, Pig Liver
- ATP + N-[(R)-Pantothenoyl]-L-Cysteinate <-> H+ + ADP + N-((R)-4-Phosphopantothenoyl)-L-Cysteine in the cytoplasm. ATP:Pantothenate 4-Phosphotransferase (EC 2.7.1.33), encoded by PANK3 or PANK2 or PANK1 or PANK4. PMID 10625688, 13630913, 15105273, 15659606, 16040613.
- ATP + N-[(R)-Pantothenoyl]-L-Cysteinate <-> H+ + ADP + N-((R)-4-Phosphopantothenoyl)-L-Cysteine in the mitochondrion. ATP:Pantothenate 4-Phosphotransferase (EC 2.7.1.33), encoded by PANK3 or PANK2 or PANK1 or PANK4. PMID 10625688, 13630913, 15105273, 15659606, 16040613.

Genes: ACP2, ACP3, ACP6, ACP5, PANK3, PANK2, PANK1, PANK4

Subsystem: CoA catabolism